Model Exported from COBRA Toolbox (jensenlab/BacterAI): Glycerophospholipid metabolism
Organism: an organism or community that the file does not name
7 reactions and 6 genes.
The model file names no subsystems; reactions are grouped by the subsystem or pathway that their identifiers have in BiGG, VMH, KEGG or MetaCyc, so a group may be only a fragment of its pathway.

1. sn-Glycerol-3-phosphate:NAD+ 2-oxidoreductase, EC 1.1.1.94
   NADH + H+ + Glycerone-phosphate -> NAD + Glycerol-3-phosphate  (cytosol)
   Genes: DK181_RS09905

2. CDPdiacylglycerol:sn-glycerol-3-phosphate 3-phosphatidyltransferase, EC 2.7.8.5
   Glycerol-3-phosphate + CDP-diacylglycerol -> CMP + Phosphatidylglycerophosphate  (cytosol)
   Genes: DK181_RS10675

3. Phosphatidylglycerophosphate phosphohydrolase, EC 3.1.3.27
   H2O + Phosphatidylglycerophosphate -> Phosphate + H+ + Phosphatidylglycerol  (cytosol)
   Genes: SSO_Gap6

4. cardiolipin synthase, EC 2.7.8.-
   2 Phosphatidylglycerol -> Glycerol + Cardiolipin  (cytosol)
   Genes: DK181_RS04495

5. CTP:phosphatidate cytidyltransferase, EC 2.7.7.41
   CTP + 1,2-diacyl-sn-glycerol 3-phosphate -> PPi + H+ + CDP-diacylglycerol  (cytosol)
   Genes: DK181_RS10025

6. sn-Glycero-3-phosphoethanolamine glycerophosphohydrolase, EC 3.1.4.46
   H2O + Glycerophosphoethanolamine -> H+ + Glycerol-3-phosphate + Ethanolamine  (cytosol)
   Genes: DK181_RS03240

7. sn-Glycero-3-phosphocholine glycerophosphohydrolase, EC 3.1.4.46
   H2O + Glycerophosphocholine -> H+ + Glycerol-3-phosphate + Choline  (cytosol)
   Genes: DK181_RS03240